Calvin cycle/Pentose phosphate pathway in Synechococcus elongatus PCC 7942 = FACHB-805
Subsystem of iMS837_modified (MSBIDynamics/SE7942_beta_hydroxyaspartate_GEM), a genome-scale metabolic model of Synechococcus elongatus PCC 7942 = FACHB-805. It holds 3 reactions and 3 genes.
The model file names no subsystems; reactions are grouped by the subsystem or pathway that their identifiers have in BiGG, VMH, KEGG or MetaCyc, so a group may be only a fragment of its pathway.

1. Phosphoribulokinase (PRUK), EC 2.7.1.19
   ATP + D-Ribulose 5-phosphate → ADP + H+ + D-Ribulose 1,5-bisphosphate  (cytosol)
   Genes: Synpcc7942_0977

2. Phosphoketolase (fructose-6-phosphate utilizing) (PKETF)
   D-Fructose 6-phosphate + Orthophosphate → Acetyl phosphate + D-Erythrose 4-phosphate + H2O  (cytosol)
   Genes: Synpcc7942_2080

3. Glyoxalase I; Ni-dependent (GLYOX_1), EC 4.4.1.5
   (R)-S-Lactoylglutathione ⇌ Glutathione + Methylglyoxal  (cytosol)
   Genes: Synpcc7942_0638